Path2Models BMID000000141337: Pyrimidine metabolism
Organism: Chloroherpeton thalassium (strain ATCC 35110 / GB-78)
61 reactions and 68 genes.
The model assigns no subsystems; reactions are grouped by the KEGG pathway of their KEGG reaction, so a group may be only a fragment of its pathway. Arrows are two-way because the pipeline did not curate directions.

1. ATP:UMP phosphotransferase, EC 2.7.4.14, 2.7.4.22, 2.7.4.25, 2.7.4.4
   UDP + ADP <-> ATP + UMP(2-)  (intracellular)
   Genes: Ctha_0527 or Ctha_0113 or MetaCyc_GHTO_530_MONOMER or MetaCyc_GHTO_113_MONOMER

2. UMP:diphosphate phospho-alpha-D-ribosyltransferase, EC 2.4.2.9
   uracil + 5-phosphoribosyl diphosphate <-> diphosphate(3-) + UMP(2-)  (intracellular)
   Genes: Ctha_2432 or MetaCyc_GHTO_2475_MONOMER

3. Orotidine-5'-phosphate:diphosphate phospho-alpha-D-ribosyl-transferase, EC 2.4.2.10
   orotate + 5-phosphoribosyl diphosphate <-> diphosphate(3-) + orotidine 5'-phosphate(3-)  (intracellular)
   Genes: Ctha_1129 or MetaCyc_GHTO_1146_MONOMER

4. orotidine-5'-phosphate carboxy-lyase (UMP-forming), EC 4.1.1.23
   H(+) + orotidine 5'-phosphate(3-) <-> CO(2) + UMP(2-)  (intracellular)
   Genes: Ctha_0543 or MetaCyc_GHTO_546_MONOMER

5. Uridine 5'-monophosphate phosphohydrolase, EC 3.1.3.1, 3.1.3.2, 3.1.3.25, 3.1.3.31, 3.1.3.5, 3.1.4.16
   H2O + UMP(2-) <-> uridine + phosphate  (intracellular)
   Genes: Ctha_1140

6. Cytidine aminohydrolase, EC 3.5.4.5
   H(+) + H2O + cytidine <-> NH4(+) + uridine  (intracellular)
   Genes: MetaCyc_GHTO_2356_MONOMER

7. UTP:ammonia ligase (ADP-forming), EC 6.3.4.2
   2 H(+) + CTP(3-) + ADP + phosphate <-> UTP (3-) + NH4(+) + ATP  (intracellular)
   Genes: Ctha_0764

8. dCMP aminohydrolase, EC 3.5.4.12, 3.5.4.14
   H(+) + H2O + dCMP(2-) <-> NH4(+) + dUMP  (intracellular)
   Genes: Ctha_2080 or MetaCyc_GHTO_2120_MONOMER or MetaCyc_GHTO_2163_MONOMER

9. 5,10-methylenetetrahydrofolate,NADPH:dUMP C-methyltransferase, EC 2.1.1.148
   H(+) + (6R)-5,10-methylenetetrahydrofolate + dUMP + NADPH <-> dTMP + NADP(+) + (6S)-5,6,7,8-tetrahydrofolate  (intracellular)
   Genes: Ctha_1238 or MetaCyc_GHTO_1263_MONOMER

10. ATP:dTMP phosphotransferase, EC 2.7.4.12, 2.7.4.9
   dTDP + ADP <-> dTMP + ATP  (intracellular)
   Genes: Ctha_2477 or MetaCyc_GHTO_2525_MONOMER

11. Thymidylate 5'-phosphohydrolase, EC 3.1.3.35, 3.1.3.5
   H2O + dTMP <-> thymidine + phosphate  (intracellular)
   Genes: Ctha_1140

12. ATP:thymidine 5'-phosphotransferase, EC 2.7.1.21
   H(+) + dTMP + ADP <-> ATP + thymidine  (intracellular)
   Genes: Ctha_2313 or MetaCyc_GHTO_2355_MONOMER

13. thymidine:phosphate deoxy-alpha-D-ribosyltransferase, EC 2.4.2.2, 2.4.2.4
   thymidine + phosphate <-> thymine + 2-deoxy-alpha-D-ribose 1-phosphate(2-)  (intracellular)
   Genes: MetaCyc_GHTO_616_MONOMER

14. deoxyuridine:orthophosphate 2-deoxy-D-ribosyltransferase, EC 2.4.2.1, 2.4.2.2, 2.4.2.23, 2.4.2.4
   2'-deoxyuridine + phosphate <-> uracil + 2-deoxy-alpha-D-ribose 1-phosphate(2-)  (intracellular)
   Genes: Ctha_0660 or MetaCyc_GHTO_616_MONOMER

15. Cytosine aminohydrolase, EC 3.5.4.1
   H(+) + H2O + cytosine <-> NH4(+) + uracil  (intracellular)

16. Deoxycytidine aminohydrolase, EC 3.5.4.14, 3.5.4.5
   H(+) + H2O + 2'-deoxycytidine <-> NH4(+) + 2'-deoxyuridine  (intracellular)

17. ATP:deoxyuridine 5'-phosphotransferase, EC 2.7.1.21, 2.7.1.76
   H(+) + dUMP + ADP <-> ATP + 2'-deoxyuridine  (intracellular)
   Genes: Ctha_2313 or MetaCyc_GHTO_2355_MONOMER

18. dCTP aminohydrolase, EC 3.5.4.13, 3.5.4.14
   H(+) + H2O + dCTP(3-) <-> NH4(+) + dUTP(3-)  (intracellular)

19. 2'-Deoxyuridine 5'-triphosphate:oxydized-thioredoxin 2'-oxidoreductase, EC 1.17.4.2
   thioredoxin disulfide + H2O + dUTP(3-) <-> UTP (3-) + thioredoxin  (intracellular)
   Genes: Ctha_0685

20. 2'-Deoxyuridine 5'-diphosphate:oxidized-thioredoxin 2'-oxidoreductase, EC 1.17.4.1
   thioredoxin + UDP <-> thioredoxin disulfide + H2O + dUDP  (intracellular)
   Genes: Ctha_1064 or MetaCyc_GHTO_1079_MONOMER

21. ATP:dUDP phosphotransferase, EC 2.7.4.6
   H(+) + ATP + dUDP <-> dUTP(3-) + ADP  (intracellular)
   Genes: Ctha_1445

22. dUTP nucleotidohydrolase, EC 3.6.1.19, 3.6.1.23
   H2O + dUTP(3-) <-> H(+) + diphosphate(3-) + dUMP  (intracellular)
   Genes: Ctha_0713 or Ctha_0560 or Ctha_1841 or MetaCyc_GHTO_717_MONOMER

23. ATP:dUMP phosphotransferase, EC 2.7.4.14, 2.7.4.22, 2.7.4.25, 2.7.4.4, 2.7.4.9, 2.7.4.-
   dUDP + ADP <-> dUMP + ATP  (intracellular)
   Genes: Ctha_2477

24. 5,10-Methylenetetrahydrofolate:dUMP C-methyltransferase, EC 2.1.1.45
   (6R)-5,10-methylenetetrahydrofolate + dUMP <-> dTMP + dihydrofolate(2-)  (intracellular)

25. UTP:RNA uridylyltransferase, EC 2.7.7.48, 2.7.7.52, 2.7.7.6
   diphosphate(3-) + A 3'-phosphopolynucleotide <-> UTP (3-) + A 3'-phosphopolynucleotide  (intracellular)
   Genes: Ctha_1114 or Ctha_1178 or Ctha_1179

26. polyribonucleotide:phosphate uridylyltransferase, EC 2.7.7.8
   UDP + A 3'-phosphopolynucleotide <-> A 3'-phosphopolynucleotide + phosphate  (intracellular)
   Genes: Ctha_1078

27. CTP:RNA cytidylyltransferase (DNA-directed), EC 2.7.7.48, 2.7.7.6
   A 3'-phosphopolynucleotide + CTP(3-) <-> diphosphate(3-) + A 3'-phosphopolynucleotide  (intracellular)
   Genes: Ctha_1114 or Ctha_1178 or Ctha_1179

28. polyribonucleotide:phosphate cytidylyltransferase, EC 2.7.7.8
   CDP + A 3'-phosphopolynucleotide <-> A 3'-phosphopolynucleotide + phosphate  (intracellular)
   Genes: Ctha_1078

29. Deoxycytidine triphosphate:DNA deoxynucleotidyltransferase (DNA-directed), EC 2.7.7.7
   diphosphate(3-) + DNA <-> dCTP(3-) + DNA  (intracellular)
   Genes: Ctha_0031 or Ctha_0142 or Ctha_0331 or Ctha_0453 or Ctha_0842 or Ctha_1749 or Ctha_1915 or Ctha_2636

30. 2'-Deoxyuridine 5'-triphosphate:oxydized-thioredoxin 2'-oxidoreductase, EC 1.17.4.2
   thioredoxin + CTP(3-) <-> thioredoxin disulfide + H2O + dCTP(3-)  (intracellular)
   Genes: Ctha_0685

31. ATP:dCDP phosphotransferase, EC 2.7.4.6
   H(+) + ATP + dCDP <-> dCTP(3-) + ADP  (intracellular)
   Genes: Ctha_1445 or MetaCyc_GHTO_1473_MONOMER

32. NADPH:oxidized-thioredoxin oxidoreductase, EC 1.6.4.5, 1.8.1.9
   H(+) + thioredoxin disulfide + NADPH <-> thioredoxin + NADP(+)  (intracellular)
   Genes: Ctha_0950 or Ctha_1266 or Ctha_1918 or Ctha_2529 or MetaCyc_GHTO_1956_MONOMER

33. 2'-Deoxycytidine diphosphate:oxidized-thioredoxin 2'-oxidoreductase, EC 1.17.4.1
   thioredoxin + CDP <-> thioredoxin disulfide + H2O + dCDP  (intracellular)
   Genes: Ctha_1064

34. ATP:dCMP phosphotransferase, EC 2.7.4.14, 2.7.4.25, 2.7.4.-
   dCDP + ADP <-> dCMP(2-) + ATP  (intracellular)
   Genes: Ctha_0113 or MetaCyc_GHTO_113_MONOMER

35. 2'-Deoxycytidine 5'-monophosphate phosphohydrolase, EC 3.1.3.-, 3.1.3.5
   H2O + dCMP(2-) <-> 2'-deoxycytidine + phosphate  (intracellular)
   Genes: Ctha_1140

36. dCDP nucleotidohydrolase, EC 3.6.1.12, 3.6.1.15, 3.6.1.19, 3.6.1.6, 3.6.1.9
   H2O + dCDP <-> H(+) + dCMP(2-) + phosphate  (intracellular)
   Genes: Ctha_0113

37. deoxythymidine triphosphate:DNA deoxynucleotidyltransferase (DNA-directed), EC 2.7.7.7
   diphosphate(3-) + DNA <-> dTTP(3-) + DNA  (intracellular)
   Genes: Ctha_0031 or Ctha_0142 or Ctha_0331 or Ctha_0453 or Ctha_0842 or Ctha_1749 or Ctha_1915 or Ctha_2636

38. ATP:dTDP phosphotransferase, EC 2.7.4.6
   H(+) + dTDP + ATP <-> dTTP(3-) + ADP  (intracellular)
   Genes: Ctha_1445 or MetaCyc_GHTO_1473_MONOMER

39. Uridine triphosphate pyrophosphohydrolase, EC 3.1.3.31, 3.1.4.1, 3.6.1.19, 3.6.1.23, 3.6.1.8, 3.6.1.9
   H(+) + diphosphate(3-) + UMP(2-) <-> UTP (3-) + H2O  (intracellular)
   Genes: Ctha_0560 or Ctha_1841

40. ATP:UDP phosphotransferase, EC 2.7.4.6
   H(+) + UDP + ATP <-> UTP (3-) + ADP  (intracellular)
   Genes: Ctha_1445 or MetaCyc_GHTO_1473_MONOMER

41. UTP:L-glutamine amido-ligase (ADP-forming), EC 6.3.4.2
   2 H(+) + CTP(3-) + ADP + L-glutamate + phosphate <-> UTP (3-) + H2O + ATP + L-glutamine zwitterion  (intracellular)
   Genes: Ctha_0764 or MetaCyc_GHTO_770_MONOMER

42. hydrogen-carbonate:L-glutamine amido-ligase (ADP-forming, carbamate-phosphorylating), EC 6.3.5.5
   H2O + 2 ATP + L-glutamine zwitterion + bicarbonate <-> 2 H(+) + carbamoyl phosphate(2-) + 2 ADP + L-glutamate + phosphate  (intracellular)
   Genes: Ctha_1144 or Ctha_1402 or Ctha_1498 or MetaCyc_GHTO_1161_MONOMER or MetaCyc_GHTO_1232_MONOMER or MetaCyc_GHTO_1429_MONOMER or MetaCyc_GHTO_1526_MONOMER or MetaCyc_GHTO_2688_MONOMER

43. carbamoyl-phosphate:L-aspartate carbamoyltransferase, EC 2.1.3.2
   H(+) + N-carbamoyl-L-aspartate(2-) + phosphate <-> carbamoyl phosphate(2-) + L-aspartate(1-)  (intracellular)
   Genes: Ctha_2176 or MetaCyc_GHTO_2218_MONOMER

44. UTP phosphohydrolase, EC 3.1.3.31, 3.1.3.8, 3.6.1.15, 3.6.1.28, 3.6.1.3, 3.6.1.39, 3.6.1.5, 3.6.1.6, 3.6.1.9, 3.6.3.44, 3.6.4.1, 3.6.4.12, 3.6.4.13, 3.6.4.2, 3.6.4.8, 3.6.4.9
   H(+) + H(+) + UDP + phosphate <-> UTP (3-) + H2O  (intracellular)

45. Uridine:phosphate alpha-D-ribosyltransferase, EC 2.4.2.2, 2.4.2.3
   uridine + phosphate <-> uracil + alpha-D-ribose 1-phosphate(2-)  (intracellular)

46. Cytidine:orthophosphate alpha-D-ribosyltransferase, EC 2.4.2.2
   cytidine + phosphate <-> alpha-D-ribose 1-phosphate(2-) + cytosine  (intracellular)
   Genes: Ctha_0612

47. Cytidine ribohydrolase, EC 3.2.2.1, 3.2.2.3, 3.2.2.8
   H2O + cytidine <-> beta-D-ribose + cytosine  (intracellular)
   Genes: Ctha_0612

48. GTP:uridine 5'-phosphotransferase, EC 2.7.1.48
   H(+) + uridine + GTP <-> H(+) + GDP(2-) + UMP(2-)  (intracellular)

49. GTP:cytidine 5'-phosphotransferase, EC 2.7.1.-, 2.7.1.48
   H(+) + cytidine + GTP <-> H(+) + GDP(2-) + CMP  (intracellular)

50. UDP phosphohydrolase, EC 3.1.3.31, 3.6.1.15, 3.6.1.22, 3.6.1.42, 3.6.1.5, 3.6.1.6, 3.6.1.9, 3.6.4.9
   UDP + H2O <-> H(+) + UMP(2-) + phosphate  (intracellular)

51. ATP:uridine 5'-phosphotransferase, EC 2.7.1.48
   H(+) + ADP + UMP(2-) <-> uridine + ATP  (intracellular)

52. (S)-dihydroorotate:fumarate oxidoreductase, EC 1.3.98.1
   orotate + succinate(2-) <-> (S)-dihydroorotate + fumarate(2-)  (intracellular)
   Genes: Ctha_0734 or Ctha_0742 or MetaCyc_GHTO_739_MONOMER or MetaCyc_GHTO_747_MONOMER

53. (S)-dihydroorotate amidohydrolase, EC 3.5.2.3
   H2O + (S)-dihydroorotate <-> H(+) + N-carbamoyl-L-aspartate(2-)  (intracellular)
   Genes: Ctha_1301 or MetaCyc_GHTO_1326_MONOMER

54. (S)-dihydroorotate:quinone oxidoreductase, EC 1.3.5.2
   orotate + a quinol <-> a quinone + (S)-dihydroorotate  (intracellular)
   Genes: Ctha_0734 or Ctha_0742

55. (S)-dihydroorotate:NAD+ oxidoreductase, EC 1.3.1.14, 1.3.3.2, 1.3.99.11
   H(+) + NADH(2-) + orotate <-> (S)-dihydroorotate + NAD(+)  (intracellular)
   Genes: Ctha_0734 or Ctha_0742 or MetaCyc_GHTO_739_MONOMER or MetaCyc_GHTO_747_MONOMER

56. Cytidine-5'-monophosphate phosphohydrolase, EC 3.1.3.1, 3.1.3.2, 3.1.3.5
   H2O + CMP <-> cytidine + phosphate  (intracellular)
   Genes: Ctha_1140

57. ATP:cytidine 5'-phosphotransferase, EC 2.7.1.-, 2.7.1.48, 2.7.1.76
   H(+) + CMP + ADP <-> ATP + cytidine  (intracellular)

58. ATP:CDP phosphotransferase, EC 2.7.4.3, 2.7.4.6
   H(+) + CDP + ATP <-> CTP(3-) + ADP  (intracellular)
   Genes: Ctha_1445 or MetaCyc_GHTO_1473_MONOMER

59. CTP phosphohydrolase, EC 3.1.3.2, 3.1.3.8, 3.1.4.16, 3.1.4.37, 3.6.1.15, 3.6.1.28, 3.6.1.3, 3.6.1.5, 3.6.1.6, 3.6.1.9, 3.6.3.44, 3.6.4.1, 3.6.4.12, 3.6.4.13, 3.6.4.2, 3.6.4.8, 3.6.4.9
   H2O + CTP(3-) <-> H(+) + CDP + phosphate  (intracellular)

60. ATP:CMP phosphotransferase, EC 2.7.4.14, 2.7.4.25, 2.7.4.3
   CDP + ADP <-> ATP + CMP  (intracellular)
   Genes: Ctha_0113 or MetaCyc_GHTO_113_MONOMER

61. CDP phosphohydrolase, EC 3.1.3.2, 3.1.3.31, 3.1.4.16, 3.1.4.37, 3.6.1.15, 3.6.1.5, 3.6.1.6, 3.6.1.9, 3.6.4.9
   H2O + CDP <-> H(+) + CMP + phosphate  (intracellular)

Genes: Ctha_1064, MetaCyc_GHTO_1079_MONOMER, Ctha_0527, Ctha_0113, MetaCyc_GHTO_530_MONOMER, MetaCyc_GHTO_113_MONOMER, Ctha_1238, MetaCyc_GHTO_1263_MONOMER, Ctha_1144, Ctha_1402, Ctha_1498, MetaCyc_GHTO_1161_MONOMER, MetaCyc_GHTO_1232_MONOMER, MetaCyc_GHTO_1429_MONOMER, MetaCyc_GHTO_1526_MONOMER, MetaCyc_GHTO_2688_MONOMER, Ctha_2176, MetaCyc_GHTO_2218_MONOMER, Ctha_1301, MetaCyc_GHTO_1326_MONOMER, Ctha_0734, Ctha_0742, MetaCyc_GHTO_739_MONOMER, MetaCyc_GHTO_747_MONOMER, Ctha_1129, MetaCyc_GHTO_1146_MONOMER, Ctha_1078, Ctha_1114, Ctha_1178, Ctha_1179, Ctha_1445, MetaCyc_GHTO_1473_MONOMER, Ctha_0764, MetaCyc_GHTO_770_MONOMER, Ctha_2432, MetaCyc_GHTO_2475_MONOMER, Ctha_1140, Ctha_0612, Ctha_0950, Ctha_1266, Ctha_1918, Ctha_2529, MetaCyc_GHTO_1956_MONOMER, Ctha_0685, Ctha_0031, Ctha_0142, Ctha_0331, Ctha_0453, Ctha_0842, Ctha_1749, Ctha_1915, Ctha_2636, Ctha_2080, MetaCyc_GHTO_2120_MONOMER, MetaCyc_GHTO_2163_MONOMER, Ctha_0713, Ctha_0560, Ctha_1841, MetaCyc_GHTO_717_MONOMER, Ctha_2477, Ctha_2313, MetaCyc_GHTO_2355_MONOMER, Ctha_0660, MetaCyc_GHTO_616_MONOMER, MetaCyc_GHTO_2525_MONOMER, Ctha_0543, MetaCyc_GHTO_546_MONOMER, MetaCyc_GHTO_2356_MONOMER